MegaModel for ASV02112;seqs=3053;samples=100 from 1 members (ModelSEED/MicrobiomeNotebooks): Transport, Outer Membrane Porin
Organism: an organism or community that the file does not name
37 reactions.
The model file names no subsystems; reactions are grouped by the subsystem or pathway that their identifiers have in BiGG, VMH, KEGG or MetaCyc, so a group may be only a fragment of its pathway.

reaction | equation | compartment | EC | gene rule | PMID
ACtex: acetate diffusion extracellular to periplasm | Acetate [extracellular space] <-> Acetate [periplasm] | several | - | - | -
CA2tex: calcium(2+) diffusion extracellular to periplasm | calcium(2+) [extracellular space] <-> calcium(2+) [periplasm] | several | 3.6.3.8 | - | -
CD2tex: Cadmium diffusion extracellular to periplasm | Cadmium [extracellular space] <-> Cadmium [periplasm] | several | - | - | -
CGLYtex: L-cysteinylglycine diffusion extracellular to periplasm | L-cysteinylglycine [extracellular space] <-> L-cysteinylglycine [periplasm] | several | - | - | -
CITtex: Citrate diffusion extracellular to periplasm | Citrate [extracellular space] <-> Citrate [periplasm] | several | - | - | -
CLtex: Chloride diffusion extracellular to periplasm | Chloride [extracellular space] <-> Chloride [periplasm] | several | - | - | -
CO2tex: carbon dioxide diffusion extracellular to periplasm | Carbon dioxide [extracellular space] <-> Carbon dioxide [periplasm] | several | - | - | -
COBALT2tex: Co2+ diffusion extracellular to periplasm | Co2+ [extracellular space] <-> Co2+ [periplasm] | several | - | - | -
CU2tex: Cu2+ diffusion extracellular to periplasm | Cu2+ [extracellular space] <-> Cu2+ [periplasm] | several | - | - | -
CYTDtex: Cytidine diffusion extracellular to periplasm | Cytidine [extracellular space] <-> Cytidine [periplasm] | several | - | - | -
DGSNtex: Deoxyguanosine diffusion extracellular to periplasm | Deoxyguanosine [extracellular space] <-> Deoxyguanosine [periplasm] | several | - | - | -
FE2tex: Fe2+ diffusion extracellular to periplasm | Fe2+ [extracellular space] <-> Fe2+ [periplasm] | several | - | - | -
FE3tex: Fe3+ diffusion extracellular to periplasm | Fe3+ [extracellular space] <-> Fe3+ [periplasm] | several | - | - | -
FORtex: Formate diffusion extracellular to periplasm | Formate [extracellular space] <-> Formate [periplasm] | several | - | - | -
FUMtex: Fumarate diffusion extracellular to periplasm | Fumarate [extracellular space] <-> Fumarate [periplasm] | several | - | - | -
GALURtex: D-Galacturonate diffusion extracellular to periplasm | D-Galacturonate [extracellular space] <-> D-Galacturonate [periplasm] | several | - | - | -
GLCURtex: D-glucuronate diffusion extracellular to periplasm | D-glucuronate [extracellular space] <-> D-glucuronate [periplasm] | several | - | - | -
GLYC3Ptex: Glycerol 3-phosphate diffusion extracellular to periplasm | Glycerol 3-phosphate [extracellular space] <-> Glycerol 3-phosphate [periplasm] | several | - | - | -
GLYCtex: Glycerol diffusion extracellular to periplasm | Glycerol [extracellular space] <-> Glycerol [periplasm] | several | - | - | -
GSNtex: Guanosine diffusion extracellular to periplasm | Guanosine [extracellular space] <-> Guanosine [periplasm] | several | - | - | -
GTHOXtex: Oxidized glutathione diffusion extracellular to periplasm | Oxidized glutathione [extracellular space] <-> Oxidized glutathione [periplasm] | several | - | - | -
H2Otex: Water diffusion extracellular to periplasm | Water [extracellular space] <-> Water [periplasm] | several | - | - | -
HG2tex: Hg2+ diffusion extracellular to periplasm | Hg2+ [extracellular space] <-> Hg2+ [periplasm] | several | - | - | -
Htex: proton diffusion extracellular to periplasm | proton [extracellular space] <-> proton [periplasm] | several | - | - | -
INDOLEtex: Indole diffusion extracellular to periplasm | Indole [extracellular space] <-> Indole [periplasm] | several | - | - | -
Ktex: potassium diffusion extracellular to periplasm | potassium [extracellular space] <-> potassium [periplasm] | several | - | - | -
MG2tex: magnesium diffusion extracellular to periplasm | magnesium [extracellular space] <-> magnesium [periplasm] | several | - | - | -
NACtex: Nicotinate diffusion extracellular to periplasm | Nicotinate [extracellular space] <-> Nicotinate [periplasm] | several | - | - | -
NH4tex: Ammonium diffusion extracellular to periplasm | Ammonium [extracellular space] <-> Ammonium [periplasm] | several | - | - | -
O2tex: O2 diffusion extracellular to periplasm | O2 [extracellular space] <-> O2 [periplasm] | several | - | - | -
PItex: hydrogenphosphate diffusion extracellular to periplasm | hydrogenphosphate [extracellular space] <-> hydrogenphosphate [periplasm] | several | - | - | -
PTRCtex: Putrescine diffusion extracellular to periplasm | Putrescine [extracellular space] <-> Putrescine [periplasm] | several | - | - | -
RMNtex: L-Rhamnose diffusion extracellular to periplasm | L-Rhamnose [extracellular space] <-> L-Rhamnose [periplasm] | several | - | - | -
SO4tex: sulfate diffusion extracellular to periplasm | sulfate [extracellular space] <-> sulfate [periplasm] | several | - | - | -
SPMDtex: Spermidine diffusion extracellular to periplasm | Spermidine [extracellular space] <-> Spermidine [periplasm] | several | - | - | -
SUCCtex: Succinate diffusion extracellular to periplasm | Succinate [extracellular space] <-> Succinate [periplasm] | several | - | - | -
THMtex: Thiamin diffusion extracellular to periplasm | Thiamin [extracellular space] <-> Thiamin [periplasm] | several | - | - | -